iJDZ836 (ModelSEED/ModelSEEDDatabase): TRNA-CHARGING-PWY-1
Organism: Neurospora crassa OR74A
20 reactions and 33 genes.

1. GLURS-RXN, EC 6.1.1.17
   tRNAGlu + L-glutamate + ATP + H+ → L-glutamyl-tRNAGlu + diphosphate + AMP  (cytosol)
   Genes: NCU08894 or NCU00466

2. GLYCINE--TRNA-LIGASE-RXN, EC 6.1.1.14
   tRNAgly + glycine + ATP + H+ → glycyl-tRNAgly + diphosphate + AMP  (cytosol)
   Genes: NCU00405

3. HISTIDINE--TRNA-LIGASE-RXN, EC 6.1.1.21
   tRNAhis + L-histidine + ATP + H+ → L-histidyl-tRNAhis + diphosphate + AMP  (cytosol)
   Genes: NCU06914

4. LYSINE--TRNA-LIGASE-RXN, EC 6.1.1.6
   tRNAlys + L-lysine + ATP + H+ → L-lysyl-tRNAlys + diphosphate + AMP  (cytosol)
   Genes: NCU00931 or NCU04020

5. METHIONINE--TRNA-LIGASE-RXN, EC 6.1.1.10
   tRNAmet + L-methionine + ATP + H+ → L-methionyl-tRNAmet + diphosphate + AMP  (cytosol)
   Genes: NCU03759 or NCU07451

6. PHENYLALANINE--TRNA-LIGASE-RXN, EC 6.1.1.20
   tRNAphe + L-phenylalanine + ATP + H+ → L-phenylalanyl-tRNAphe + diphosphate + AMP  (cytosol)
   Genes: NCU01512 or (NCU05095 and NCU08888)

7. PROLINE--TRNA-LIGASE-RXN, EC 6.1.1.15
   L-proline + tRNApro + ATP + H+ → L-prolyl-tRNApro + diphosphate + AMP  (cytosol)
   Genes: NCU04449 or NCU09892

8. SERINE--TRNA-LIGASE-RXN, EC 6.1.1.11
   tRNAser + L-serine + ATP + H+ → L-seryl-tRNAser + diphosphate + AMP  (cytosol)
   Genes: NCU01443 or NCU09594

9. THREONINE--TRNA-LIGASE-RXN, EC 6.1.1.3
   tRNAthr + L-threonine + ATP + H+ → L-threonyl-tRNAthr + diphosphate + AMP  (cytosol)
   Genes: NCU02380 or NCU03129

10. TRYPTOPHAN--TRNA-LIGASE-RXN, EC 6.1.1.2
   ATP + tRNAtrp + L-tryptophan + H+ → AMP + diphosphate + L-tryptophanyl-tRNAtrp  (cytosol)
   Genes: trp-5

11. TYROSINE--TRNA-LIGASE-RXN, EC 6.1.1.1
   L-tyrosine + tRNAtyr + ATP + H+ → L-tyrosyl-tRNAtyr + diphosphate + AMP  (cytosol)
   Genes: NCU07755 or cyt-18

12. ASPARTATE--TRNA-LIGASE-RXN, EC 6.1.1.12
   tRNAasp + L-aspartate + ATP + H+ → L-aspartyl-tRNAasp + diphosphate + AMP  (cytosol)
   Genes: NCU02585 or NCU00915 or NCU07082

13. ASPARAGINE--TRNA-LIGASE-RXN, EC 6.1.1.22
   tRNAasn + L-asparagine + ATP + H+ → L-asparaginyl-tRNAasn + diphosphate + AMP  (cytosol)
   Genes: NCU06866 or NCU06457

14. ALANINE--TRNA-LIGASE-RXN, EC 6.1.1.7
   tRNAala + L-alanine + ATP + H+ → L-alanyl-tRNAala + diphosphate + AMP  (cytosol)
   Genes: NCU02566

15. VALINE--TRNA-LIGASE-RXN, EC 6.1.1.9
   tRNAval + L-valine + ATP + H+ → L-valyl-tRNAval + diphosphate + AMP  (cytosol)
   Genes: cyt-20

16. LEUCINE--TRNA-LIGASE-RXN, EC 6.1.1.4
   L-leucine + tRNAleu + ATP + H+ → L-leucyl-tRNAleu + diphosphate + AMP  (cytosol)
   Genes: leu-6

17. ISOLEUCINE--TRNA-LIGASE-RXN, EC 6.1.1.5
   tRNAile + L-isoleucine + ATP + H+ → L-isoleucyl-tRNAile + diphosphate + AMP  (cytosol)
   Genes: NCU03575 or NCU00920

18. GLUTAMINE--TRNA-LIGASE-RXN, EC 6.1.1.18
   tRNAgln + L-glutamine + ATP + H+ → L-glutaminyl-tRNAgln + diphosphate + AMP  (cytosol)
   Genes: NCU07926

19. CYSTEINE--TRNA-LIGASE-RXN, EC 6.1.1.16
   tRNAcys + L-cysteine + ATP + H+ → L-cysteinyl-tRNAcys + diphosphate + AMP  (cytosol)
   Genes: NCU05642

20. ARGININE--TRNA-LIGASE-RXN, EC 6.1.1.19
   tRNAarg + L-arginine + ATP + H+ → L-arginyl-tRNAarg + diphosphate + AMP  (cytosol)
   Genes: NCU08195

Genes: NCU08894, NCU00466, NCU00405, NCU06914, NCU00931, NCU04020, NCU03759, NCU07451, NCU01512, NCU05095, NCU08888, NCU04449, NCU09892, NCU01443, NCU09594, NCU02380, NCU03129, trp-5, NCU07755, cyt-18, NCU02585, NCU00915, NCU07082, NCU06866, NCU06457, NCU02566, cyt-20, leu-6, NCU03575, NCU00920, NCU07926, NCU05642, NCU08195